One subsystem of AGORA2 Enterococcus sp GMD3E, a genome-scale metabolic model of Enterococcus sp GMD3E, version 2.01: 13 reactions and 1 gene.

reaction | equation | compartment | EC | gene rule | PMID
Chorismate pyruvate lyase | chorismate -> 4-hydroxybenzoate + Pyruvate | cytosol | 4.1.3.40 | - | -
Hydroxybenzoate octaprenyltransferase | 4-hydroxybenzoate + all-trans-Octaprenyl diphosphate -> 3-Octaprenyl-4-hydroxybenzoate + Diphosphate | cytosol | 2.5.1.39 | - | -
Octaprenyl-hydroxybenzoate decarboxylase | 3-Octaprenyl-4-hydroxybenzoate + H+ -> 2-Octaprenylphenol + CO2 | cytosol | 4.1.1.- | GMD3E_RS22680 | -
2-Octaprenylphenol hydroxylase (anaerobic) | 2-Octaprenylphenol + 2 ATP + 3 H2O + NAD+ -> 2-Octaprenyl-6-hydroxyphenol + 2 ADP + 3 H+ + NADH + 2 phosphate | cytosol | - | - | -
2-octaprenyl-6-hydroxyphenol methylase | 2-Octaprenyl-6-hydroxyphenol + S-Adenosyl-L-methionine -> 2-Octaprenyl-6-methoxyphenol + S-Adenosyl-L-homocysteine + H+ | cytosol | 2.1.1.222, 2.1.1.64 | - | -
2-octaprenyl-6-methoxyphenol hydroxylase (anaerobic) | 2-Octaprenyl-6-methoxyphenol + 2 ATP + 3 H2O + NAD+ -> 2-Octaprenyl-6-methoxy-1,4-benzoquinol + 2 ADP + 3 H+ + NADH + 2 phosphate | cytosol | 1.14.13.- | - | -
2-Octaprenyl-6-methoxy-benzoquinol methylase | 2-Octaprenyl-6-methoxy-1,4-benzoquinol + S-Adenosyl-L-methionine -> 2-Octaprenyl-3-methyl-6-methoxy- 1,4-benzoquinol + S-Adenosyl-L-homocysteine + H+ | cytosol | 2.1.1.201 | - | -
2-Octaprenyl-3-methyl-6-methoxy-1,4-benzoquinol hydroxylase (anaerobic) | 2-Octaprenyl-3-methyl-6-methoxy- 1,4-benzoquinol + 2 ATP + 3 H2O + NAD+ -> 2-Octaprenyl-3-methyl-5-hydroxy-6-methoxy-1,4-benzoquinol + 2 ADP + 3 H+ + NADH + 2 phosphate | cytosol | 1.14.13.- | - | -
3-Dimethylubiquinonol 3-methyltransferase | 2-Octaprenyl-3-methyl-5-hydroxy-6-methoxy-1,4-benzoquinol + S-Adenosyl-L-methionine -> S-Adenosyl-L-homocysteine + H+ + Ubiquinol-8 | cytosol | 2.1.1.64 | - | -
S-adenosylmethione:2-demthylmenaquinone methyltransferase (menaquinone 7), reversed | S-Adenosyl-L-homocysteine + H+ + Menaquinone 7 -> 2-Demethylmenaquinone 7 + S-Adenosyl-L-methionine | cytosol | 2.1.1.163 | - | -
1,4-dihydroxy-2-naphthoate polyprenyltransferase | 2-Demethylmenaquinone 7 + CO2 + NADH + Diphosphate -> 1,4-Dihydroxy-2-naphthoate + all-trans-Heptaprenyl diphosphate + NAD+ | cytosol | 2.5.1.74 | - | -
1,4-dihydroxy-2-naphthoate octaprenyltransferase | 1,4-Dihydroxy-2-naphthoate + H+ + all-trans-Octaprenyl diphosphate -> 2-Demethylmenaquinol 8 + CO2 + Diphosphate | cytosol | 2.5.1.74 | - | -
S-adenosylmethione:2-demthylmenaquinole methyltransferase (menaquinone 8) | 2-Demethylmenaquinol 8 + S-Adenosyl-L-methionine -> S-Adenosyl-L-homocysteine + H+ + Menaquinol 8 | cytosol | 2.1.1.163 | - | -

Subsystem: Ubiquinone and other terpenoid-quinone biosynthesis